Prochlorococcus marinus subsp. pastoris str. CCMP1986 SEED model (ModelSEED/ProjectNotebooks): Threonine and Homoserine Biosynthesis
Organism: Prochlorococcus marinus subsp. pastoris str. CCMP1986
4 reactions and 4 genes.

reaction | equation | compartment | EC | gene rule | PMID
rxn00337: ATP:L-aspartate 4-phosphotransferase | ATP + L-Aspartate + H+ <=> ADP + 4-Phospho-L-aspartate | cytosol | 2.7.2.4 | peg.1644 | -
rxn01643: L-Aspartate-4-semialdehyde:NADP+ oxidoreductase (phosphorylating) | NADPH + 4-Phospho-L-aspartate => NADP + Phosphate + L-Aspartate4-semialdehyde | cytosol | 1.2.1.11 | peg.1650 | -
rxn01301: L-Homoserine:NAD+ oxidoreductase | NAD + L-Homoserine <=> NADH + H+ + L-Aspartate4-semialdehyde | cytosol | 1.1.1.3 | peg.1047 | -
rxn01069: O-Phospho-L-homoserine phospho-lyase (adding water) | H2O + O-Phospho-L-homoserine => Phosphate + H+ + L-Threonine | cytosol | 4.2.3.1 | peg.1712 | -